Staphylococcus_intermedius_ATCC_27335 (opencobra/cobratoolbox): Glutamate metabolism
Organism: Staphylococcus intermedius
3 reactions and 3 genes.

reaction | equation | compartment | EC | gene rule | PMID
GLUR: glutamate racemase | D-Glutamate ⇌ L-glutamate(1-) | cytosol | 5.1.1.3 | g.31991.CDS.232 | -
GLNS: Glutamine Synthetase | ATP + L-glutamate(1-) + Ammonium → ADP + L-glutamine + proton + hydrogenphosphate | cytosol | 6.3.1.2 | g.31991.CDS.1452 | -
GLUDy: glutamate dehydrogenase (NADP) | L-glutamate(1-) + Water + Nicotinamide adenine dinucleotide phosphate ⇌ 2-Oxoglutarate + proton + Nicotinamide adenine dinucleotide phosphate - reduced + Ammonium | cytosol | 1.4.1.13, 1.4.1.3, 1.4.1.4 | g.31991.CDS.261 | -